AGORA2 Lachnoclostridium nov ERR2221159: Respiration
Organism: Lachnoclostridium nov ERR2221159
6 reactions and 21 genes.
Reactions are grouped by the subsystem they have in other AGORA2 strains.

reaction | equation | compartment | EC | gene rule | PMID
ATPS4: ATP synthase (four protons for one ATP) | ADP [cytoplasm] + 4 H+ [extracellular] + phosphate [cytoplasm] → ATP [cytoplasm] + H2O [cytoplasm] + 3 H+ [cytoplasm] | several | 3.6.3.14 | (ERR2221159.contigs.RAST.CDS.15 or ERR2221159.contigs.RAST.CDS.3460) and unknown gene and ERR2221159.contigs.RAST.CDS.3457 and (ERR2221159.contigs.RAST.CDS.3458 or ERR2221159.contigs.RAST.CDS.17) and unknown gene and (ERR2221159.contigs.RAST.CDS.3461 or ERR2221159.contigs.RAST.CDS.3428 or ERR2221159.contigs.RAST.CDS.1482 or ERR2221159.contigs.RAST.CDS.4583) and unknown gene and (ERR2221159.contigs.RAST.CDS.3459 or ERR2221159.contigs.RAST.CDS.16) and unknown gene | -
CYTBD: cytochrome oxidase bd (ubiquinol-8: 2 protons) | 2 H+ [cytoplasm] + 0.5 O2 [cytoplasm] + Ubiquinol-8 [cytoplasm] → H2O [cytoplasm] + 2 H+ [extracellular] + Ubiquinone-8 [cytoplasm] | several | 1.10.3.14 | unknown gene and ERR2221159.contigs.RAST.CDS.3321 and ERR2221159.contigs.RAST.CDS.3856 and unknown genes | -
HYD1: hydrogenase (ubiquinone-8: 2 protons) | Hydrogen [cytoplasm] + 2 H+ [cytoplasm] + Ubiquinone-8 [cytoplasm] → 2 H+ [extracellular] + Ubiquinol-8 [cytoplasm] | several | 1.12.99.6 | unknown gene and (ERR2221159.contigs.RAST.CDS.384 or ERR2221159.contigs.RAST.CDS.753 or ERR2221159.contigs.RAST.CDS.1012) and unknown genes | -
NADH6: NADH dehydrogenase (ubiquinone-8 & 3.5 protons) | 4.5 H+ [cytoplasm] + NADH [cytoplasm] + Ubiquinone-8 [cytoplasm] → 3.5 H+ [extracellular] + NAD+ [cytoplasm] + Ubiquinol-8 [cytoplasm] | several | 1.6.5.3 | unknown genes and (ERR2221159.contigs.RAST.CDS.383 or ERR2221159.contigs.RAST.CDS.752 or ERR2221159.contigs.RAST.CDS.751 or ERR2221159.contigs.RAST.CDS.382) and unknown genes | -
NTRIR2x: nitrite Reductase (NADH) | 5 H+ + 3 NADH + Nitrite → 2 H2O + 3 NAD+ + Ammonium | cytoplasm | 1.7.1.15 | ERR2221159.contigs.RAST.CDS.2759 | -
NTRIR2y: Nitrite reductase (NADP) | 5 H+ + 3 NADPH + Nitrite → 2 H2O + 3 NADP+ + Ammonium | cytoplasm | 1.7.1.4 | ERR2221159.contigs.RAST.CDS.2759 | -

Genes: ERR2221159.contigs.RAST.CDS.15, ERR2221159.contigs.RAST.CDS.3460, ERR2221159.contigs.RAST.CDS.3457, ERR2221159.contigs.RAST.CDS.3458, ERR2221159.contigs.RAST.CDS.17, ERR2221159.contigs.RAST.CDS.3461, ERR2221159.contigs.RAST.CDS.3428, ERR2221159.contigs.RAST.CDS.1482, ERR2221159.contigs.RAST.CDS.4583, ERR2221159.contigs.RAST.CDS.3459, ERR2221159.contigs.RAST.CDS.16, ERR2221159.contigs.RAST.CDS.3321, ERR2221159.contigs.RAST.CDS.3856, ERR2221159.contigs.RAST.CDS.384, ERR2221159.contigs.RAST.CDS.753, ERR2221159.contigs.RAST.CDS.1012, ERR2221159.contigs.RAST.CDS.383, ERR2221159.contigs.RAST.CDS.752, ERR2221159.contigs.RAST.CDS.751, ERR2221159.contigs.RAST.CDS.382, ERR2221159.contigs.RAST.CDS.2759